Generated by homology with MetaCyc database (JunGeng/Microbiota-D3): UDP-N-acetylmuramoyl-pentapeptide biosynthesis II (lysine-containing)
Organism: Streptococcus vestibularis ATCC 49124
8 reactions and 9 genes.

1. glutamate racemase, EC 5.1.1.3
   L-glutamate <-> D-glutamate  (system)
   Genes: racE

2. UDP-N-acetylmuramoylalanine--D-glutamate ligase;UDP-N-acetylmuramoyl-L-alaninemdashD-glutamate ligase, EC 6.3.2.9
   ATP + UDP-N-acetyl-alpha-D-muramoyl-L-alanine + D-glutamate -> ADP + H+ + phosphate + UDP-N-acetyl-alpha-D-muramoyl-L-alanyl-D-glutamate  (system)
   Genes: WP_003097447.1

3. UDP-N-acetylmuramoyl-L-alanyl-D-glutamate--L-lysine ligase;UDP-N-acetylmuramoyl-L-alanyl-D-glutamate--lysine ligase, EC 6.3.2.7
   ATP + L-lysine + UDP-N-acetyl-alpha-D-muramoyl-L-alanyl-D-glutamate -> ADP + UDP-N-acetyl-alpha-D-muramoyl-L-alanyl-gamma-D-glutamyl-L-lysine + H+ + phosphate  (system)
   Genes: WP_003097927.1

4. UDP-N-acetylmuramoyl-tripeptide--D-alanyl-D-alanine ligase, EC 6.3.2.10
   ATP + UDP-N-acetyl-alpha-D-muramoyl-L-alanyl-gamma-D-glutamyl-L-lysine + D-alanyl-D-alanine -> ADP + UDP-N-acetyl-alpha-D-muramoyl-L-alanyl-gamma-D-glutamyl-L-lysyl-D-alanyl-D-alanine + H+ + phosphate  (system)
   Genes: WP_037621339.1

5. D-alanine-D-alanine ligase;D-alaninemdashD-alanine ligase;D-alanine--D-alanine ligase;D-alanine:D-alanine ligase, EC 6.3.2.4
   ATP + 2 D-alanine -> ADP + D-alanyl-D-alanine + H+ + phosphate  (system)
   Genes: WP_003096381.1

6. UDP-N-acetylglucosamine 1-carboxyvinyltransferase;UDP-N-acetylglucosamine enolpyruvyl transferase, EC 2.5.1.7
   phosphoenolpyruvate + UDP-N-acetyl-alpha-D-glucosamine -> phosphate + UDP-N-acetyl-alpha-D-glucosamine-enolpyruvate  (system)
   Genes: EL076_RS07645 or WP_003097026.1

7. UDP-N-acetylenolpyruvylglucosamine reductase;UDP-N-acetylenolpyruvoylglucosamine reductase, EC 1.3.1.98
   NADPH + H+ + UDP-N-acetyl-alpha-D-glucosamine-enolpyruvate -> NADP+ + UDP-N-acetyl-alpha-D-muramate  (system)
   Genes: WP_037621643.1

8. UDP-N-acetylmuramatemdashL-alanine ligase;UDP-N-acetylmuramate--L-alanine ligase;UDP-N-acetylmuramoyl--L-alanine ligase, EC 6.3.2.8
   ATP + L-alanine + UDP-N-acetyl-alpha-D-muramate -> ADP + UDP-N-acetyl-alpha-D-muramoyl-L-alanine + H+ + phosphate  (system)
   Genes: WP_003098045.1

Genes: racE, WP_003096381.1, WP_003097927.1, WP_037621339.1, WP_037621643.1, EL076_RS07645, WP_003097026.1, WP_003097447.1, WP_003098045.1